Pathway: Mismatch repair - Wolbachia endosymbiont of Culex quinquefasciatus Pel
KEGG pathway wpi03430
Organism: Wolbachia endosymbiont of Culex quinquefasciatus Pel (Prokaryotes > Bacteria > Alphaproteobacteria > Wolbachia)
The steps and any description are KEGG's general ones. This genome's genes are matched to them by orthology.
Class: Genetic Information Processing > Replication and repair

[Genes]
  mutS (WP0389): DNA mismatch repair protein MutS [K03555]
  mutL (WP1056): DNA mismatch repair protein MutL [K03572]
  mutL (WP0278): DNA mismatch repair protein MutL [K03572]
  uvrD (WP0991): helicase II, UvrD [K03657; EC 5.6.2.4]
  recJ (WP0630): single-stranded-DNA-specific exonuclease RecJ [K07462; EC 3.1.-.-]
  ssb (WP0815): single-strand binding protein [K03111]
  dnaE (WP0658): DNA polymerase III, alpha subunit [K02337; EC 2.7.7.7]
  dnaN (WP0934): DNA polymerase III, beta subunit [K02338; EC 2.7.7.7]
  dnaX (WP0939): DNA polymerase III, gamma and tau subunits [K02343; EC 2.7.7.7]
  WP0170: Putative DNA polymerase III, delta subunit [K02340; EC 2.7.7.7]
  WP0132: Putative DNA polymerase III, gamma/tau subunits [K02341; EC 2.7.7.7]
  dnaQ (WP1086): DNA polymerase III, epsilon subunit [K02342; EC 2.7.7.7]
  ligA (WP0466): DNA ligase, NAD-dependent [K01972; EC 6.5.1.2]
